CoA synthesis in Staphylococcus aureus M1015
Subsystem of AGORA2 Staphylococcus aureus M1015, a genome-scale metabolic model of Staphylococcus aureus M1015, version 2.01. It holds 11 reactions and 10 genes.

1. acyl-carrier protein synthase, EC 2.7.8.7
   apoprotein + CoA → acyl carrier protein + H+ + adenosine 3,5-bismonophosphate(4-)  (cytosol)
   Genes: U55_RS14705
   MetaNetX MNXR81542

2. 3-methyl-2-oxobutanoate hydroxymethyltransferase, EC 2.1.2.11
   3-methyl-2-oxobutanoate + H2O + 5,10-Methylenetetrahydrofolate → 2-Dehydropantoate + 5,6,7,8-Tetrahydrofolate  (cytosol)
   Genes: 1158709.3.2607.peg
   MetaNetX MNXR3626

3. 2-dehydropantoate 2-reductase, EC 1.1.1.169
   2-Dehydropantoate + H+ + NADPH → NADP+ + (R)-Pantoate  (cytosol)
   Genes: 1158709.3.2456.peg or 1158709.3.2608.peg

4. pantothenate synthase, EC 6.3.2.1
   beta-alanine + ATP + (R)-Pantoate → AMP + H+ + (R)-Pantothenate + Diphosphate  (cytosol)
   Genes: 1158709.3.2606.peg
   MetaNetX MNXR4088

5. Pantothenate Kinase, EC 2.7.1.33
   ATP + (R)-Pantothenate → D-4-Phosphopantothenate + ADP + H+  (cytosol)
   Genes: 1158709.3.2148_8.peg
   Rhea 16376; KEGG R03018; MetaNetX MNXR103050

6. Phosphopantothenate-Cysteine Ligase, EC 6.3.2.-, 6.3.2.5
   D-4-Phosphopantothenate + ATP + L-cysteine → N-((R)-4-Phosphopantothenoyl)-L-cysteine + AMP + H+ + Diphosphate  (cytosol)
   Genes: U55_RS10405
   Rhea 25159; KEGG R04230; MetaNetX MNXR103120

7. Phosphopantothenoylcysteine Decarboxylase, EC 4.1.1.36
   N-((R)-4-Phosphopantothenoyl)-L-cysteine + H+ → CO2 + Pantetheine 4-phosphate  (cytosol)
   Genes: 1158709.3.1252.peg
   Rhea 16796; KEGG R03269; MetaNetX MNXR103098

8. Phosphopantetheine Adenylyltransferase (Ec 2.7.7.3)
   ATP + H+ + Pantetheine 4-phosphate → Dephospho-CoA + Diphosphate  (cytosol)
   Genes: 1158709.3.1160_15.peg
   MetaNetX MNXR4514

9. Dephospho Coenzyme A Kinase, EC 2.7.1.24
   ATP + Dephospho-CoA → ADP + CoA + H+  (cytosol)
   Genes: 1158709.3.1793_12.peg
   Rhea 18248; KEGG R00130; MetaNetX MNXR97762

10. ATP:Pantothenate 4-Phosphotransferase, EC 2.7.1.33
   ATP + pantetheine ⇌ ADP + H+ + Pantetheine 4-phosphate  (cytosol)
   Genes: 1158709.3.2148_8.peg
   MetaNetX MNXR5843

11. (R)-4-Phosphopantothenate:L-Cysteine Ligase Ec:6.3.2.5
   D-4-Phosphopantothenate + CTP + L-cysteine → N-((R)-4-Phosphopantothenoyl)-L-cysteine + CMP + H+ + Diphosphate  (cytosol)
   Genes: 1158709.3.1252.peg
   MetaNetX MNXR4400

Genes: U55_RS14705, 1158709.3.1793_12.peg, 1158709.3.2456.peg, 1158709.3.2608.peg, 1158709.3.2607.peg, 1158709.3.2606.peg, 1158709.3.2148_8.peg, 1158709.3.1252.peg, U55_RS10405, 1158709.3.1160_15.peg